A KEGG organism pathway
Organism: Tateyamaria sp. SN6-1 (Prokaryotes > Bacteria > Alphaproteobacteria > Tateyamaria)
Projected from a reference pathway through KEGG orthologs, so not all of it need apply to this organism.
Only part of this genome's gene assignments is listed here.

Genes
* flgC (ACERHN_10270): flagellar basal-body rod protein FlgC [K02388]
* flgG (ACERHN_10290): flagellar basal-body rod protein FlgG [K02392]
* flgH (ACERHN_10300): flagellar L-ring protein FlgH [K02393]
* flgK (ACERHN_10385): flagellar hook-associated protein 1 [K02396]
* flhA (ACERHN_10325): flagellar biosynthesis protein FlhA [K02400]
* fliE (ACERHN_10275): flagellar hook-basal body complex protein FliE [K02408]
* fliF (ACERHN_10355): flagellar M-ring protein FliF [K02409]
* fliP (ACERHN_10370): flagellar biosynthesis protein FliP [K02419]
* ACERHN_10320: flagellar biosynthetic protein FliR [K02421]
* motA (ACERHN_10335): chemotaxis protein MotA [K02556]
* rpoD (ACERHN_06620): RNA polymerase primary sigma factor [K03086]

This pathway is Flagellar assembly - Tateyamaria sp. SN6-1.
KEGG pathway taty02040
Class: Cellular Processes > Cell motility
